AGORA2 Escherichia coli W: Others
Organism: Escherichia coli W
4 reactions and 4 genes.

reaction | equation | compartment | EC | gene rule | PMID
Carnityl-CoA dehydratse | L-Carnitinyl-CoA <=> crotonobetainyl-CoA + H2O | cytosol | 4.2.1.149 | WFL_RS00195 | -
2,3-dihydroxybenzoate adenylate synthase | 2,3-Dihydroxybenzoate + ATP + H+ => (2,3-Dihydroxybenzoyl)adenylate + Diphosphate | cytosol | 2.7.7.58 | WFL_RS03320 | -
NADPH protein-disulfide oxidoreductase | NADP+ + Protein dithiol <=> H+ + NADPH + Protein disulfide | cytosol | - | WFL_RS22985 | -
Peptide-methionine thioredoxin-disulfide S-oxidoreductase | H2O + Peptide-L-methionine + Oxidized thioredoxin <=> Peptide-L-methionine (R)-S-oxide + Reduced thioredoxin | cytosol | - | WFL_RS09965 | -

Genes: WFL_RS00195, WFL_RS03320, WFL_RS22985, WFL_RS09965